Fructose and mannose metabolism in Streptomyces noursei
Subsystem of KBase model GCF_000695235.1, a genome-scale metabolic model of Streptomyces noursei. It holds 7 reactions and 11 genes.
The model file names no subsystems; reactions are grouped by the subsystem or pathway that their identifiers have in BiGG, VMH, KEGG or MetaCyc, so a group may be only a fragment of its pathway.

reaction | equation | compartment | EC | gene rule | PMID
ATP:D-fructose-1-phosphate 6-phosphotransferase | ATP + D-fructose-1-phosphate <-> ADP + H+ + D-fructose-1,6-bisphosphate | cytosol | 2.7.1.56 | DC74_RS23480 | -
D-Fructose 1-phosphate D-glyceraldehyde-3-phosphate-lyase | D-fructose-1-phosphate <-> Glycerone-phosphate + D-Glyceraldehyde | cytosol | 4.1.2.13 | DC74_RS19880 | -
D-Glucitol:NAD+ 2-oxidoreductase | NAD + Sorbitol <-> NADH + H+ + D-Fructose | cytosol | 1.1.1.124, 1.1.1.138, 1.1.1.14 | DC74_RS11880 and DC74_RS37900 and DC74_RS32525 | -
D-Mannose 6-phosphate 1,6-phosphomutase | D-mannose-6-phosphate <-> D-Mannose1-phosphate | cytosol | 5.4.2.8 | DC74_RS16965 and DC74_RS25055 and DC74_RS08130 | -
GTP:alpha-D-mannose-1-phosphate guanylyltransferase | GTP + D-Mannose1-phosphate <-> PPi + GDP-mannose | cytosol | 2.7.7.13 | DC74_RS08130 | -
GDP-mannose 4,6-hydro-lyase (GDP-4-dehydro-6-deoxy-D-mannose-forming) | GDP-mannose -> H2O + GDP-4-dehydro-D-rhamnose | cytosol | 4.2.1.47 | DC74_RS38695 and DC74_RS06860 | -
GDP-D-mannose:NAD+ 6-oxidoreductase | H2O + 2 NAD + GDP-mannose <-> 2 NADH + 3 H+ + GDP-D-mannuronate | cytosol | 1.1.1.132 | DC74_RS05435 | -

Genes: DC74_RS38695, DC74_RS06860, DC74_RS08130, DC74_RS23480, DC74_RS05435, DC74_RS19880, DC74_RS11880, DC74_RS37900, DC74_RS32525, DC74_RS16965, DC74_RS25055